Cofactor and Prosthetic Group Biosynthesis in an organism or community that the file does not name
Subsystem of G61_gf (liaochen1988/Deep_learning_metabolomics_Sergei), a genome-scale metabolic model of an organism or community that the file does not name. It holds 57 reactions and 29 genes.
The model file names no subsystems; reactions are grouped by the subsystem or pathway that their identifiers have in BiGG, VMH, KEGG or MetaCyc, so a group may be only a fragment of its pathway.

- 4-amino-4-deoxychorismate -> 4-Aminobenzoate + H+ + Pyruvate in the cytosol. 4-aminobenzoate synthase (EC 4.1.3.38), encoded by GCOGNHGI_00847.
- Glyceraldehyde 3-phosphate + H+ + Pyruvate -> CO2 + 1-deoxy-D-xylulose 5-phosphate in the cytosol. 1-deoxy-D-xylulose 5-phosphate synthase (EC 2.2.1.7), encoded by GCOGNHGI_01603.
- 1-deoxy-D-xylulose 5-phosphate + H+ + NADPH -> 2-C-methyl-D-erythritol 4-phosphate + NADP+ in the cytosol. 1-deoxy-D-xylulose reductoisomerase (EC 1.1.1.267), no gene assigned.
- 2-C-methyl-D-erythritol 4-phosphate + CTP + H+ -> 4-(cytidine 5'-diphospho)-2-C-methyl-D-erythritol + Diphosphate in the cytosol. 2-C-methyl-D-erythritol 4-phosphate cytidylyltransferase (EC 2.7.7.60), encoded by GCOGNHGI_01330.
- 4-(cytidine 5'-diphospho)-2-C-methyl-D-erythritol + ATP -> 2-phospho-4-(cytidine 5'-diphospho)-2-C-methyl-D-erythritol + ADP + H+ in the cytosol. 4-(cytidine 5'-diphospho)-2-C-methyl-D-erythritol kinase (EC 2.7.1.148), no gene assigned.
- 2-phospho-4-(cytidine 5'-diphospho)-2-C-methyl-D-erythritol -> 2-C-methyl-D-erythritol 2,4-cyclodiphosphate + CMP in the cytosol. 2-C-methyl-D-erythritol 2,4-cyclodiphosphate synthase (EC 4.6.1.12), no gene assigned.
- 2-C-methyl-D-erythritol 2,4-cyclodiphosphate + NADH -> 1-hydroxy-2-methyl-2-(E)-butenyl 4-diphosphate + H2O + NAD+ in the cytosol. 2C-methyl-D-erythritol 2,4 cyclodiphosphate dehydratase, encoded by GCOGNHGI_00339.
- 1-hydroxy-2-methyl-2-(E)-butenyl 4-diphosphate + H+ + NADH -> Dimethylallyl diphosphate + H2O + NAD+ in the cytosol. 1-hydroxy-2-methyl-2-(E)-butenyl 4-diphosphate reductase (dmpp) (EC 1.17.1.2), encoded by GCOGNHGI_00242 or GCOGNHGI_00879.
- Dimethylallyl diphosphate + Isopentenyl diphosphate -> Geranyl diphosphate + Diphosphate in the cytosol. Dimethylallyltranstransferase (EC 2.5.1.1), encoded by GCOGNHGI_00173.
- Geranyl diphosphate + Isopentenyl diphosphate -> Farnesyl diphosphate + Diphosphate in the cytosol. Geranyltranstransferase (EC 2.5.1.10), encoded by GCOGNHGI_00173.
- Farnesyl diphosphate + 5 Isopentenyl diphosphate -> All-trans-Octaprenyl diphosphate + 5 Diphosphate in the cytosol. Octaprenyl pyrophosphate synthase (EC 2.5.1.90), encoded by GCOGNHGI_00173.
- 1,4-Dihydroxy-2-naphthoate + H+ + All-trans-Octaprenyl diphosphate -> 2-Demethylmenaquinol 8 + CO2 + Diphosphate in the cytosol. 1,4-dihydroxy-2-naphthoate octaprenyltransferase (EC 2.5.1.74), no gene assigned.
- 2-Demethylmenaquinol 8 + S-Adenosyl-L-methionine -> S-Adenosyl-L-homocysteine + H+ + Menaquinol 8 in the cytosol. S-adenosylmethione:2-demthylmenaquinole methyltransferase (menaquinone 8) (EC 2.1.1.163), no gene assigned.
- 4-Hydroxybenzoate + All-trans-Octaprenyl diphosphate -> 3-Octaprenyl-4-hydroxybenzoate + Diphosphate in the cytosol. Hydroxybenzoate octaprenyltransferase (EC 2.5.1.39), no gene assigned.
- 3-Octaprenyl-4-hydroxybenzoate + H+ -> 2-Octaprenylphenol + CO2 in the cytosol. Octaprenyl-hydroxybenzoate decarboxylase (EC 4.1.1.98), no gene assigned.
- 2-Octaprenylphenol + 0.5 O2 -> 2-Octaprenyl-6-hydroxyphenol in the cytosol. 2-Octaprenylphenol hydroxylase, encoded by GCOGNHGI_01173.
- Farnesyl diphosphate + 8 Isopentenyl diphosphate + H+ -> 8 Diphosphate + Undecaprenyl diphosphate in the cytosol. Undecaprenyl diphosphate synthase (EC 2.5.1.31), no gene assigned.
- 1-hydroxy-2-methyl-2-(E)-butenyl 4-diphosphate + H+ + NADH -> H2O + Isopentenyl diphosphate + NAD+ in the cytosol. 1-hydroxy-2-methyl-2-(E)-butenyl 4-diphosphate reductase (ipdp) (EC 1.17.1.2), encoded by GCOGNHGI_00242 or GCOGNHGI_00879.
- ATP + L-Cysteine + 1-deoxy-D-xylulose 5-phosphate + L-Tyrosine -> 4-Hydroxy-benzyl alcohol + 4-Methyl-5-(2-phosphoethyl)-thiazole + L-Alanine + AMP + CO2 + H2O + H+ + Diphosphate in the cytosol. Thiazole phosphate synthesis, encoded by GCOGNHGI_01136 or GCOGNHGI_01137.
- 2-Methyl-4-amino-5-hydroxymethylpyrimidine diphosphate + 4-Methyl-5-(2-phosphoethyl)-thiazole + H+ -> Diphosphate + Thiamin monophosphate in the cytosol. Thiamine-phosphate diphosphorylase (EC 2.5.1.3), encoded by GCOGNHGI_00327 or GCOGNHGI_00328.
- ATP + Thiamin monophosphate -> ADP + Thiamine diphosphate in the cytosol. Thiamine-phosphate kinase (EC 2.7.4.16), no gene assigned.
- 2 H2O + Thiamine diphosphate -> H+ + 2 Phosphate + Thiamin in the cytosol. Acidphosphatase (EC 3.1.3.2), no gene assigned.
- 2-Dehydropantoate + H+ + NADPH -> NADP+ + (R)-Pantoate in the cytosol. 2-dehydropantoate 2-reductase (EC 1.1.1.169), encoded by GCOGNHGI_01125 or GCOGNHGI_01591.
- Beta-Alanine + ATP + (R)-Pantoate -> AMP + H+ + (R)-Pantothenate + Diphosphate in the cytosol. Pantothenate synthase (EC 6.3.2.1), no gene assigned.
- ATP + (R)-Pantothenate -> D-4'-Phosphopantothenate + ADP + H+ in the cytosol. Pantothenate kinase (EC 2.7.1.33), encoded by GCOGNHGI_01554.
- D-4'-Phosphopantothenate + CTP + L-Cysteine -> N-((R)-4-Phosphopantothenoyl)-L-cysteine + CMP + H+ + Diphosphate in the cytosol. Phosphopantothenate-cysteine ligase (EC 6.3.2.5), encoded by GCOGNHGI_01555.
- N-((R)-4-Phosphopantothenoyl)-L-cysteine + H+ -> CO2 + Pantetheine 4'-phosphate in the cytosol. Phosphopantothenoylcysteine decarboxylase (EC 4.1.1.36), encoded by GCOGNHGI_01555.
- ATP + H+ + Pantetheine 4'-phosphate -> Dephospho-CoA + Diphosphate in the cytosol. Pantetheine-phosphate adenylyltransferase (EC 2.7.7.3), encoded by GCOGNHGI_01282.
- ATP + Dephospho-CoA -> ADP + CoA + H+ in the cytosol. Dephospho-CoA kinase (EC 2.7.1.24), no gene assigned.
- GTP + H2O -> 2-Amino-4-hydroxy-6-(erythro-1,2,3-trihydroxypropyl)dihydropteridine triphosphate + Formate + H+ in the cytosol. GTP cyclohydrolase I (EC 3.5.4.16), encoded by GCOGNHGI_01471.
- 2-Amino-4-hydroxy-6-(erythro-1,2,3-trihydroxypropyl)dihydropteridine triphosphate + H2O -> Dihydroneopterin monophosphate + H+ + Diphosphate in the cytosol. Dihydroneopterin triphosphate pyrophosphatase (EC 3.6.1.67), encoded by GCOGNHGI_00251 or GCOGNHGI_00413.
- Dihydroneopterin monophosphate + H2O -> Dihydroneopterin + Phosphate in the cytosol. Dihydroneopterin monophosphate dephosphorylase (EC 3.6.1.-), encoded by GCOGNHGI_00456.
- 4-Methyl-5-(2-hydroxyethyl)-thiazole + ATP -> 4-Methyl-5-(2-phosphoethyl)-thiazole + ADP + H+ in the cytosol. Hydroxyethylthiazole kinase (EC 2.7.1.50), encoded by GCOGNHGI_00326.
- 4-Amino-5-hydroxymethyl-2-methylpyrimidine + ATP -> 4-Amino-2-methyl-5-phosphomethylpyrimidine + ADP + H+ in the cytosol. Hydroxymethylpyrimidine kinase (ATP) (EC 2.7.1.49), encoded by GCOGNHGI_00328 or GCOGNHGI_01691.
- 4-Amino-2-methyl-5-phosphomethylpyrimidine + ATP -> 2-Methyl-4-amino-5-hydroxymethylpyrimidine diphosphate + ADP in the cytosol. Phosphomethylpyrimidine kinase (EC 2.7.4.7), encoded by GCOGNHGI_00328 or GCOGNHGI_01691.
- H2O + NAD+ -> AMP + 2 H+ + NMN in the cytosol. NAD diphosphatase (EC 3.6.1.22, 3.6.1.9), encoded by GCOGNHGI_00067 or GCOGNHGI_01930.
- H2O + NMN -> Ammonium + Nicotinate D-ribonucleotide in the cytosol. Nicotinamide-nucleotide amidase (EC 3.5.1.42), no gene assigned.
- H2O + NAD+ -> ADPribose + H+ + Nicotinamide in the cytosol. NAD nucleosidase (EC 3.2.2.5, 3.2.2.6, 3.5.1.-), no gene assigned.
- H2O + Nicotinamide <-> Nicotinate + Ammonium in the cytosol. Nicotinamidase (EC 3.5.1.19), no gene assigned.
- ATP + H2O + Nicotinate + 5-Phospho-alpha-D-ribose 1-diphosphate -> ADP + Nicotinate D-ribonucleotide + Phosphate + Diphosphate in the cytosol. Nicotinic acid mononucleotide pyrophosphorylase (EC 6.3.4.21), encoded by GCOGNHGI_01284.
- ATP + Deamino-NAD+ + Ammonium -> AMP + H+ + NAD+ + Diphosphate in the cytosol. NAD synthase (nh3) (EC 6.3.1.5, 6.3.5.1), encoded by GCOGNHGI_00105.
- Glyceraldehyde 3-phosphate + L-Glutamine + D-Ribulose 5-phosphate <-> L-Glutamate + 3 H2O + H+ + Phosphate + Pyridoxal 5'-phosphate in the cytosol. Pyridoxal 5-phosphate synthase (EC 4.3.3.6), no gene assigned.
- ATP + Dihydropteroate + L-Glutamate -> ADP + 7,8-Dihydrofolate + H+ + Phosphate in the cytosol. Dihydrofolate synthase (EC 6.3.2.12, 6.3.2.17), no gene assigned.
- H2O + Pyridoxal 5'-phosphate -> Phosphate + Pyridoxal in the cytosol. Pyridoxal 5-phosphate phosphatase (EC 3.1.3.74), encoded by GCOGNHGI_00107.
- ATP + Pyridoxal -> ADP + H+ + Pyridoxal 5'-phosphate in the cytosol. Pyridoxal kinase (EC 2.7.1.35), no gene assigned.
- ATP + Riboflavin C17H20N4O6 -> ADP + FMN C17H19N4O9P + H+ in the cytosol. Riboflavin kinase (EC 2.7.1.26), no gene assigned.
- ATP + FMN C17H19N4O9P + H+ -> FAD + Diphosphate in the cytosol. FMN adenylyltransferase (EC 2.7.7.2), no gene assigned.
- S-Adenosyl-L-methionine + NADPH + L-Tyrosine -> P-Cresol + 5'-Deoxyadenosine + Dehydroglycine + H+ + L-Methionine + NADP+ in the cytosol. Tyrosine lyase (EC 4.1.99.19), encoded by GCOGNHGI_01136.
- 5'-Deoxyadenosine + H2O -> 5'-deoxyribose + Adenine in the cytosol. 5'-deoxyadenosine nuclosidase, no gene assigned.
- Chorismate <-> Isochorismate in the cytosol. Isochorismate synthase (EC 5.4.4.2), no gene assigned.
- 2-Succinyl-6-hydroxy-2,4-cyclohexadiene-1-carboxylate -> H2O + O-Succinylbenzoate in the cytosol. O-succinylbenzoate-CoA synthase (EC 4.2.1.113), no gene assigned.
- ATP + CoA + O-Succinylbenzoate -> AMP + Diphosphate + O-Succinylbenzoyl-CoA in the cytosol. O-succinylbenzoate-CoA ligase (EC 6.2.1.26), no gene assigned.
- O-Succinylbenzoyl-CoA -> CoA + 1,4-Dihydroxy-2-naphthoate in the cytosol. Naphthoate synthase (EC 4.1.3.36), no gene assigned.
- 4-Hydroxy-L-threonine + ATP -> ADP + H+ + O-Phospho-4-hydroxy-L-threonine in the cytosol. 4-Hydroxy-L-threonine kinase (EC 2.7.1), no gene assigned.
- H2O + O-Phospho-4-hydroxy-L-threonine -> 4-Hydroxy-L-threonine + Phosphate in the cytosol. 4-Hydroxy-L-threonine synthase (EC 4.2.3.1), encoded by GCOGNHGI_00007.
- H2O + Pyridoxine 5'-phosphate -> Phosphate + Pyridoxine in the cytosol. Pyridoxine 5-phosphate phosphatase (EC 3.1.3.74), encoded by GCOGNHGI_00107.
- ATP + Pyridoxine -> ADP + H+ + Pyridoxine 5'-phosphate in the cytosol. Pyridoxine kinase (EC 2.7.1.35), no gene assigned.

Genes: GCOGNHGI_00007, GCOGNHGI_00847, GCOGNHGI_00173, GCOGNHGI_00242, GCOGNHGI_00879, GCOGNHGI_00456, GCOGNHGI_00251, GCOGNHGI_00413, GCOGNHGI_01125, GCOGNHGI_01591, GCOGNHGI_01603, GCOGNHGI_01471, GCOGNHGI_00326, GCOGNHGI_00328, GCOGNHGI_01691, GCOGNHGI_00339, GCOGNHGI_01330, GCOGNHGI_00067, GCOGNHGI_01930, GCOGNHGI_00105, GCOGNHGI_01284, GCOGNHGI_01173, GCOGNHGI_00107, GCOGNHGI_01554, GCOGNHGI_01555, GCOGNHGI_01282, GCOGNHGI_01136, GCOGNHGI_01137, GCOGNHGI_00327